A KEGG organism pathway
Organism: Streptococcus suis P1/7 (serotype 2) (Prokaryotes > Bacteria > Bacilli > Streptococcus)
Derived from the reference map by orthology, which does not show that the pathway is active here.

Reactions
  Nicotinate D-ribonucleotide <=> Deamino-NAD+. ATP + Nicotinate D-ribonucleotide <=> Diphosphate + Deamino-NAD+ (R03005, EC 2.7.7.1, 2.7.7.18). Catalysed by nicotinate-nucleotide adenylyltransferase: SSU0337; HTH-type transcriptional regulator, transcriptional repressor of NAD biosynthesis genes: SSU1765.
  Deamino-NAD+ => NAD+. ATP + Deamino-NAD+ + Ammonia <=> AMP + Diphosphate + NAD+ (R00189, EC 6.3.1.5). Catalysed by NAD+ synthase: nadE (SSU1486).
  Nicotinate D-ribonucleotide <=> Nicotinate. Nicotinate D-ribonucleotide + Diphosphate + ADP + Orthophosphate <=> Nicotinate + 5-Phospho-alpha-D-ribose 1-diphosphate + ATP + H2O + H+ (R01724, EC 6.3.4.21). Catalysed by nicotinate phosphoribosyltransferase: SSU1485.
  Nicotinate D-ribonucleotide => Nicotinate D-ribonucleoside. Nicotinate D-ribonucleotide + H2O <=> Nicotinate D-ribonucleoside + Orthophosphate (R03346, EC 3.1.3.5). Catalysed by 5'-nucleotidase: SSU1355; 2',3'-cyclic-nucleotide 2'-phosphodiesterase / 3'-nucleotidase / 5'-nucleotidase: sntC (SSU0860); 5'-nucleotidase / UDP-sugar diphosphatase: SSU1901.
  Nicotinate D-ribonucleoside <=> Nicotinate. Nicotinate D-ribonucleoside + Orthophosphate <=> Nicotinate + alpha-D-Ribose 1-phosphate + H+ (R02295, EC 2.4.2.1). Catalysed by purine-nucleoside phosphorylase: punA (SSU1267); purine-nucleoside phosphorylase: deoD (SSU1266).
  Nicotinamide D-ribonucleotide <=> NAD+. ATP + Nicotinamide D-ribonucleotide <=> Diphosphate + NAD+ (R00137, EC 2.7.7.1, 2.7.7.18). Catalysed by nicotinate-nucleotide adenylyltransferase: SSU0337; HTH-type transcriptional regulator, transcriptional repressor of NAD biosynthesis genes: SSU1765.
  NAD+ => NADP+. ATP + NAD+ <=> ADP + NADP+ (R00104, EC 2.7.1.23). Catalysed by NAD+ kinase: ppnK (SSU0915).
  Nicotinamide D-ribonucleotide => Nicotinamide-beta-riboside. Nicotinamide D-ribonucleotide + H2O <=> Nicotinamide-beta-riboside + Orthophosphate (R02323, EC 3.1.3.5). Catalysed by 5'-nucleotidase: SSU1355; 2',3'-cyclic-nucleotide 2'-phosphodiesterase / 3'-nucleotidase / 5'-nucleotidase: sntC; 5'-nucleotidase / UDP-sugar diphosphatase: SSU1901.
  Nicotinamide-beta-riboside <=> Nicotinamide. Nicotinamide-beta-riboside + Orthophosphate <=> Nicotinamide + alpha-D-Ribose 1-phosphate (R02294, EC 2.4.2.1). Catalysed by purine-nucleoside phosphorylase: punA; purine-nucleoside phosphorylase: deoD.
  Nicotinamide-beta-riboside => Nicotinamide D-ribonucleotide. ATP + Nicotinamide-beta-riboside <=> ADP + Nicotinamide D-ribonucleotide (R02324, EC 2.7.1.22). Catalysed by HTH-type transcriptional regulator, transcriptional repressor of NAD biosynthesis genes: SSU1765.

This pathway is Nicotinate and nicotinamide metabolism - Streptococcus suis P1/7 (serotype 2).
KEGG pathway ssi00760
Class: Metabolism > Metabolism of cofactors and vitamins
